One subsystem of AGORA2 Streptococcus pneumoniae GA47562, a genome-scale metabolic model of Streptococcus pneumoniae GA47562, version 2.01: 11 reactions and 12 genes.

1. 3-deoxy-D-arabino-heptulosonate 7-phosphate synthetase, EC 4.1.2.15
   D-Erythrose 4-phosphate + H2O + Phosphoenolpyruvate -> 2-Dehydro-3-deoxy-D-arabino-heptonate 7-phosphate + phosphate  (cytosol)
   Genes: unknown gene and (CN18_RS10740 or CN18_RS10735) and unknown gene

2. 3-dehydroquinate synthase, EC 4.2.3.4
   2-Dehydro-3-deoxy-D-arabino-heptonate 7-phosphate -> 3-Dehydroquinate + phosphate  (cytosol)
   Genes: CN18_RS06245

3. 3-dehydroquinate dehydratase, irreversible, EC 4.2.1.10
   3-Dehydroquinate -> 3-Dehydroshikimate + H2O  (cytosol)
   Genes: CN18_RS06235

4. shikimate dehydrogenase, EC 1.1.1.25
   3-Dehydroshikimate + H+ + NADPH <-> NADP+ + Shikimate  (cytosol)
   Genes: CN18_RS06240

5. shikimate kinase, EC 2.7.1.71
   ATP + Shikimate -> ADP + H+ + Shikimate 5-phosphate  (cytosol)
   Genes: 760841.3.672_1.peg

6. 3-phosphoshikimate 1-carboxyvinyltransferase, EC 2.5.1.19
   Phosphoenolpyruvate + Shikimate 5-phosphate <-> 5-O-(1-Carboxyvinyl)-3-phosphoshikimate + phosphate  (cytosol)
   Genes: 760841.3.671_6.peg

7. chorismate synthase, EC 4.2.3.5
   5-O-(1-Carboxyvinyl)-3-phosphoshikimate -> chorismate + phosphate  (cytosol)
   Genes: 760841.3.668_9.peg

8. chorismate mutase, EC 5.4.99.5
   chorismate -> Prephenate  (cytosol)
   Genes: 760841.3.745_10.peg

9. L-arogenate:2-oxoglutarate aminotransferase, EC 2.6.1.57
   L-Arogenate + Oxaloacetate <-> L-aspartate + Prephenate  (cytosol)
   Genes: 760841.3.1454_21.peg or 760841.3.22_18.peg

10. prephenate dehydratase, EC 4.2.1.51
   H+ + Prephenate -> CO2 + H2O + keto-phenylpyruvate  (cytosol)
   Genes: 760841.3.673_13.peg

11. Phenylalanine Transaminase, EC 2.6.1.1, 2.6.1.42, 2.6.1.5, 2.6.1.57, 2.6.1.58, 2.6.1.9
   2-Oxoglutarate + L-phenylalanine <-> L-glutamate + keto-phenylpyruvate  (cytosol)
   Genes: 760841.3.1454_21.peg or 760841.3.22_18.peg

Genes: 760841.3.745_10.peg, 760841.3.668_9.peg, CN18_RS10740, CN18_RS10735, CN18_RS06245, CN18_RS06235, 760841.3.1454_21.peg, 760841.3.22_18.peg, 760841.3.673_13.peg, 760841.3.671_6.peg, CN18_RS06240, 760841.3.672_1.peg

Subsystem: Phenylalanine metabolism